Pathway: Propanoate metabolism - Bacillus velezensis JS25R
KEGG pathway bmp00640
Organism: Bacillus velezensis JS25R (Prokaryotes > Bacteria > Bacilli > Bacillus)
Derived from the reference map by orthology, which does not show that the pathway is active here.
Class: Metabolism > Carbohydrate metabolism

[Reactions]
* 3-Oxopropanoate => Acetyl-CoA. 3-Oxopropanoate + CoA + NAD+ <=> Acetyl-CoA + CO2 + NADH + H+ (R00705, EC 1.2.1.18, 1.2.1.27). Catalysed by malonate-semialdehyde dehydrogenase (acetylating) / methylmalonate-semialdehyde dehydrogenase: iolA (NG74_03852).
* 3-Oxopropanoate => Acetyl-CoA. 3-Oxopropanoate + CoA + NADP+ <=> Acetyl-CoA + CO2 + NADPH + H+ (R00706, EC 1.2.1.18). Catalysed by malonate-semialdehyde dehydrogenase (acetylating) / methylmalonate-semialdehyde dehydrogenase: iolA.
* Propanoyl-CoA => (S)-Methylmalonyl-CoA. ATP + Propanoyl-CoA + HCO3- <=> ADP + Orthophosphate + (S)-Methylmalonyl-CoA (R01859, EC 6.4.1.3). Catalysed by propionyl-CoA carboxylase beta subunit: NG74_02326.
* (S)-Methylmalonyl-CoA <=> (R)-Methylmalonyl-CoA. (R)-Methylmalonyl-CoA <=> (S)-Methylmalonyl-CoA (R02765, EC 5.1.99.1). Catalysed by methylmalonyl-CoA/ethylmalonyl-CoA epimerase: NG74_02327.
* Oxaloacetate + Propanoyl-CoA <=> 2-Methylcitrate. 2-Methylcitrate + CoA <=> Propanoyl-CoA + Oxaloacetate + H2O (R00931, EC 2.3.3.5). Catalysed by 2-methylcitrate synthase: citZ (NG74_02760).
* 2-Methylcitrate => (Z)-But-2-ene-1,2,3-tricarboxylate. 2-Methylcitrate <=> (Z)-But-2-ene-1,2,3-tricarboxylate + H2O (R04424, EC 4.2.1.79). Catalysed by 2-methylcitrate dehydratase: prpD (NG74_02346).
* (Z)-But-2-ene-1,2,3-tricarboxylate <=> (2S,3R)-3-Hydroxybutane-1,2,3-tricarboxylate. (2S,3R)-3-Hydroxybutane-1,2,3-tricarboxylate <=> (Z)-But-2-ene-1,2,3-tricarboxylate + H2O (R04425, EC 4.2.1.99). Catalysed by aconitate hydratase A / 2-methylisocitrate dehydratase: citB (NG74_01859).
* (2S,3R)-3-Hydroxybutane-1,2,3-tricarboxylate <=> Succinate. (2S,3R)-3-Hydroxybutane-1,2,3-tricarboxylate <=> Pyruvate + Succinate (R00409, EC 4.1.3.30). Catalysed by methylisocitrate lyase: prpB (NG74_02345).
* Propanoyl-CoA <=> Propionyladenylate. Propionyladenylate + CoA <=> AMP + Propanoyl-CoA (R00926, EC 6.2.1.1). Catalysed by acetyl-CoA synthetase: acsA_1 (NG74_02796), acsA_2 (NG74_02823).
* Propionyladenylate <=> Propanoate. ATP + Propanoate <=> Diphosphate + Propionyladenylate (R01354, EC 6.2.1.1). Catalysed by acetyl-CoA synthetase: acsA_1, acsA_2.
* Propanoyl phosphate <=> Propanoyl-CoA. Propanoyl-CoA + Orthophosphate <=> Propanoyl phosphate + CoA (R00921, EC 2.3.1.8). Catalysed by phosphate acetyltransferase: pta_2 (NG74_03660).
* Thiamin diphosphate + 2-Oxobutanoate => 2-(alpha-Hydroxypropyl)thiamine diphosphate. 2-Oxobutanoate + Thiamin diphosphate <=> 2-(alpha-Hydroxypropyl)thiamine diphosphate + CO2 (R10996, EC 1.2.4.4). Catalysed by 2-oxoisovalerate dehydrogenase E1 component subunit alpha: bfmBAA (NG74_02338); 2-oxoisovalerate dehydrogenase E1 component subunit beta: bfmBAB (NG74_02337).
* 2-(alpha-Hydroxypropyl)thiamine diphosphate + Enzyme N6-(lipoyl)lysine <=> Enzyme N6-(S-propyldihydrolipoyl)lysine + Thiamin diphosphate (R10997, EC 1.2.4.4). Catalysed by 2-oxoisovalerate dehydrogenase E1 component subunit alpha: bfmBAA; 2-oxoisovalerate dehydrogenase E1 component subunit beta: bfmBAB.
* Enzyme N6-(S-propyldihydrolipoyl)lysine => Enzyme N6-(dihydrolipoyl)lysine + Propanoyl-CoA. Propanoyl-CoA + Enzyme N6-(dihydrolipoyl)lysine <=> CoA + Enzyme N6-(S-propyldihydrolipoyl)lysine (R10998, EC 2.3.1.168). Catalysed by 2-oxoisovalerate dehydrogenase E2 component (dihydrolipoyl transacylase): odhB_2 (NG74_02336).
* Enzyme N6-(dihydrolipoyl)lysine => Enzyme N6-(lipoyl)lysine. Enzyme N6-(dihydrolipoyl)lysine + NAD+ <=> Enzyme N6-(lipoyl)lysine + NADH + H+ (R07618, EC 1.8.1.4). Catalysed by dihydrolipoyl dehydrogenase: pdhD_1 (NG74_00830), pdhD_2 (NG74_01503), lpd (NG74_02339).
* Propanoate <=> Propanoyl phosphate. ATP + Propanoate <=> ADP + Propanoyl phosphate (R01353, EC 2.7.2.1). Catalysed by acetate kinase: ackA (NG74_02787).
* Propenoyl-CoA => Propanoyl-CoA. Propanoyl-CoA + NADP+ <=> Propenoyl-CoA + NADPH + H+ (R00919, EC 1.3.1.-). Catalysed by acrylyl-CoA reductase (NADPH): yhfP (NG74_00604).
* beta-Alanine <=> 3-Oxopropanoate. beta-Alanine + 2-Oxoglutarate <=> 3-Oxopropanoate + L-Glutamate (R00908, EC 2.6.1.19). Catalysed by 4-aminobutyrate aminotransferase / (S)-3-amino-2-methylpropionate transaminase / 5-aminovalerate transaminase: davT (NG74_00392).
* Acetyl-CoA => Malonyl-CoA. ATP + Acetyl-CoA + HCO3- <=> ADP + Orthophosphate + Malonyl-CoA (R00742, EC 6.4.1.2). Catalysed by acetyl-CoA carboxylase, biotin carboxylase subunit: cfiB_2 (NG74_01913), accC (NG74_02373); acetyl-CoA carboxylase carboxyl transferase subunit alpha: accA (NG74_02771); acetyl-CoA carboxylase carboxyl transferase subunit beta: accD (NG74_02772); acetyl-CoA carboxylase biotin carboxyl carrier protein: yngHB (NG74_01912), accB (NG74_02374).
* (S)-Methylmalonate semialdehyde => Propanoyl-CoA. (S)-Methylmalonate semialdehyde + CoA + NAD+ <=> Propanoyl-CoA + CO2 + NADH + H+ (R00935, EC 1.2.1.27). Catalysed by malonate-semialdehyde dehydrogenase (acetylating) / methylmalonate-semialdehyde dehydrogenase: iolA.
* Succinate <=> Succinyl-CoA. ATP + Succinate + CoA <=> ADP + Orthophosphate + Succinyl-CoA (R00405, EC 6.2.1.5). Catalysed by succinyl-CoA synthetase alpha subunit: sucD (NG74_01655); succinyl-CoA synthetase beta subunit: sucC (NG74_01654).
* 2-Hydroxybutanoic acid <=> 2-Oxobutanoate. 2-Hydroxybutanoic acid + NAD+ <=> 2-Oxobutanoate + NADH + H+ (R01000, EC 1.1.1.27). Catalysed by L-lactate dehydrogenase: ldh_1 (NG74_00309).
* Glycerone phosphate => Methylglyoxal. Glycerone phosphate <=> Methylglyoxal + Orthophosphate (R01016, EC 4.2.3.3). Catalysed by methylglyoxal synthase: mgsA (NG74_02162).
* Hydroxyacetone => Propane-1,2-diol. Propane-1,2-diol + NAD+ <=> Hydroxyacetone + NADH + H+ (R10717, EC 1.1.1.6). Catalysed by glycerol dehydrogenase: gldA_2 (NG74_00575).
* (S)-Lactaldehyde <=> Methylglyoxal. (S)-Lactaldehyde + NADP+ <=> Methylglyoxal + NADPH + H+ (R02260, EC 1.1.1.283). Catalysed by methylglyoxal/glyoxal reductase: ytbE (NG74_02751), yvgN (NG74_03226).
* (S)-Lactaldehyde <=> Methylglyoxal. (S)-Lactaldehyde + NAD+ <=> Methylglyoxal + NADH + H+ (R10715, EC 1.1.1.6). Catalysed by glycerol dehydrogenase: gldA_2.

[Modules complete in this genome]
* Methylcitrate cycle (M00982)
